Organism: Rattus norvegicus
Category: Metabolic

Summary:
A triglyceride (TG, triacylglycerol, TAG, or triacylglyceride) is an ester derived from glycerol and three fatty acids. Triglycerides are the main constituents of body fat in humans and other animals, as well as vegetable fat. They are also present in the blood to enable the bidirectional transference of adipose fat and blood glucose from the liver, and are a major component of human skin oils (Wikipedia). De novo biosynthesis of triglycerides is also known as the phosphatidic acid pathway, and it is mainly associated with the liver and adipose tissue. All membrane-localized enzymes are coloured dark green in the image. First, dihydroxyacetone phosphate (or glycerone phosphate) from glycolysis is used by the cytosolic enzyme glycerol-3-phosphate dehydrogenase [NAD(+)] to synthesize sn-glycerol 3-phosphate. Second, the mitochondrial outer membrane enzyme glycerol-3-phosphate acyltransferase esterifies an acyl-group to the sn-1 position of sn-glycerol 3-phosphate to form 1-acyl-sn-glycerol 3-phosphate (lysophosphatidic acid or LPA). The next three steps are localized to the endoplasmic reticulum membrane. The enzyme 1-acyl-sn-glycerol-3-phosphate acyltransferase converts LPA into phosphatidic acid (1,2-diacyl-sn-glycerol 3-phosphate) by esterifying an acyl-group to the sn-2 position of the glycerol backbone. Next, magnesium-dependent phosphatidate phosphatase catalyzes the conversion of phosphatidic acid into diacylglycerol. Last, the enzyme diacylglycerol O-acyltransferase synthesizes triacylglycerol from diacylglycerol and a fatty acyl-CoA.

Reactions and transport:
1. NADH + Dihydroxyacetone phosphate + Hydrogen Ion => NAD + Glycerol 3-phosphate; catalyst: Glycerol-3-phosphate dehydrogenase [NAD(+)], cytoplasmic (Gpd1l)
2. Heneicosanoyl-CoA + Glycerol 3-phosphate => Coenzyme A + LPA(21:0/0:0); catalyst: Glycerol-3-phosphate acyltransferase 2, mitochondrial (Gpat2)
3. Transport: LPA(21:0/0:0) [Mitochondrial Outer Membrane] => LPA(21:0/0:0) [Endoplasmic Reticulum Membrane]
4. Heneicosanoyl-CoA + LPA(21:0/0:0) => Coenzyme A + PA(21:0/21:0); catalyst: 1-acylglycerol-3-phosphate O-acyltransferase 1
5. Water + PA(21:0/21:0) => Phosphate + DG(21:0/21:0/0:0); catalyst: Lipin 2
6. Pentadecanoyl-CoA + DG(21:0/21:0/0:0) => Coenzyme A + TG(21:0/21:0/15:0); catalyst: Diacylglycerol O-acyltransferase (Dgat1)

Linked pathways:
Glycolysis via Dihydroxyacetone phosphate

Proteins:
Glycerol-3-phosphate dehydrogenase [NAD(+)] (Gpd1l, D3ZAP9); Glycerol-3-phosphate acyltransferase 2, mitochondrial (Gpat2, D3ZI76); 1-acylglycerol-3-phosphate O-acyltransferase 1; Lipin 2; Diacylglycerol O-acyltransferase 1 (Dgat1, Q9ERM3)

Metabolites:
Coenzyme A; DG(21:0/21:0/0:0); Dihydroxyacetone phosphate; Glycerol 3-phosphate; Heneicosanoyl-CoA; Hydrogen Ion; LPA(21:0/0:0); NAD; NADH; PA(21:0/21:0); Pentadecanoyl-CoA; Phosphate; TG(21:0/21:0/15:0); Water

Pathway: De Novo Triacylglycerol Biosynthesis TG(21:0/21:0/15:0) (SMP0104685, PW105726)